reducedModel-iJO-EX_glc(e)-aerobic (zakandrewking/optSwap): Pyruvate Metabolism
Organism: Escherichia coli str. K-12 substr. MG1655
9 reactions and 22 genes.

reaction | equation | compartment | EC | gene rule | PMID
ACALD: acetaldehyde dehydrogenase (acetylating) | Acetaldehyde + CoA + NAD+ <=> Acetyl-CoA + H+ + NADH | cytosol | 1.2.1.10 | mhpF [b0351] or adhE [b1241] | -
PTAr: phosphotransacetylase | Acetyl-CoA + Phosphate <=> Acetyl phosphate + CoA | cytosol | 2.3.1.8 | pta [b2297] or eutD [b2458] | -
ACKr: acetate kinase | Acetate + ATP <=> Acetyl phosphate + ADP | cytosol | 2.7.2.1, 2.7.2.15 | tdcD [b3115] or ackA [b2296] or purT [b1849] | -
ACS: acetyl-CoA synthetase | Acetate + ATP + CoA => Acetyl-CoA + AMP + Diphosphate | cytosol | 6.2.1.1 | acs [b4069] | -
ALCD2x: alcohol dehydrogenase (ethanol) | Acetaldehyde + H+ + NADH => Ethanol + NAD+ | cytosol | 1.1.1.1, 1.1.1.71 | adhP [b1478] or adhE [b1241] or frmA [b0356] | -
LDH_D: D-lactate dehydrogenase | D-Lactate + NAD+ <=> H+ + NADH + Pyruvate | cytosol | 1.1.1.28 | dld [b2133] or ldhA [b1380] | -
PFL: pyruvate formate lyase | CoA + Pyruvate => Acetyl-CoA + Formate | cytosol | 2.3.1.54 | (pflA [b0902] and pflB [b0903]) or (pflA [b0902] and tdcE [b3114]) or (pflD [b3951] and pflC [b3952]) or ((pflA [b0902] and pflB [b0903]) and grcA [b2579]) | -
POR5: pyruvate synthase | CoA + 2 flavodoxin semi oxidized + Pyruvate => Acetyl-CoA + CO2 + 2 Flavodoxin reduced + H+ | cytosol | - | (fldA [b0684] and ydbK [b1378]) or (fldB [b2895] and ydbK [b1378]) | -
OAADC: oxaloacetate decarboxylase | H+ + Oxaloacetate => CO2 + Pyruvate | cytosol | 1.1.1.38, 1.1.1.40, 4.1.1.3 | eda [b1850] | -